Lysine biosynthesis in Xanthomonas campestris pv. raphani 756C
Subsystem of Path2Models BMID000000142645, a genome-scale metabolic model of Xanthomonas campestris pv. raphani 756C. It holds 16 reactions and 17 genes.
The model assigns no subsystems; reactions are grouped by the KEGG pathway of their KEGG reaction, so a group may be only a fragment of its pathway. Arrows are two-way because the pipeline did not curate directions.

- ATP + L-aspartate(1-) <=> 4-phosphonato-L-aspartic acid(2-) + ADP in the intracellular. ATP:L-aspartate 4-phosphotransferase (EC 2.7.2.4), encoded by XCR_2051 or XCR_3106.
- H(+) + 4-phosphonato-L-aspartic acid(2-) + NADPH <=> L-aspartate 4-semialdehyde + NADP(+) + phosphate in the intracellular. L-Aspartate-4-semialdehyde:NADP+ oxidoreductase (phosphorylating) (EC 1.2.1.11), encoded by XCR_2883.
- H(+) + NADH(2-) + L-aspartate 4-semialdehyde <=> L-homoserine zwitterion + NAD(+) in the intracellular. L-Homoserine:NAD+ oxidoreductase (EC 1.1.1.3), encoded by XCR_2051 or XCR_3232.
- H(+) + L-aspartate 4-semialdehyde + NADPH <=> L-homoserine zwitterion + NADP(+) in the intracellular. L-homoserine:NADP+ oxidoreductase (EC 1.1.1.3), encoded by XCR_2051 or XCR_3232.
- H(+) + NADPH + (S)-2,3-dihydrodipicolinate <=> (S)-2,3,4,5-tetrahydrodipicolinate(2-) + NADP(+) in the intracellular. 2,3,4,5-Tetrahydrodipicolinate:NADP+ oxidoreductase (EC 1.3.1.26), encoded by XCR_2093.
- H(+) + NADH(2-) + (S)-2,3-dihydrodipicolinate <=> (S)-2,3,4,5-tetrahydrodipicolinate(2-) + NAD(+) in the intracellular. 2,3,4,5-Tetrahydrodipicolinate:NAD+ oxidoreductase (EC 1.3.1.26), encoded by XCR_2093.
- H2O + (S)-2,3,4,5-tetrahydrodipicolinate(2-) + succinyl-CoA(5-) <=> CoA + L-2-succinylamino-6-oxoheptanedioate(3-) in the intracellular. Succinyl-CoA:2,3,4,5-tetrahydropyridine-2,6-dicarboxylate N-succinyltransferase (EC 2.3.1.117), encoded by XCR_1651.
- L-2-succinylamino-6-oxoheptanedioate(3-) + L-glutamate <=> N-(3-carboxylatopropionyl)-LL-2,6-diaminopimelate(2-) + 2-oxoglutarate in the intracellular. N-Succinyl-L-2,6-diaminoheptanedioate:2-oxoglutarate amino-transferase (EC 2.6.1.17), encoded by XCR_3624.
- 2-oxoglutarate + L-2-aminoadipate <=> 2-oxoadipate(2-) + L-glutamate in the intracellular. L-2-aminoadipate:2-oxoglutarate aminotransferase (EC 2.6.1.39), encoded by XCR_2091.
- succinate(2-) + (2S,6S)-2,6-diaminopimelic acid dizwitterion <=> N-(3-carboxylatopropionyl)-LL-2,6-diaminopimelate(2-) + H2O in the intracellular. N-Succinyl-LL-2,6-diaminoheptanedioate amidohydrolase (EC 3.5.1.18), encoded by XCR_1655.
- pyruvate + L-aspartate 4-semialdehyde <=> H(+) + H2O + (4S)-4-hydroxy-2,3,4,5-tetrahydro-(2S)-dipicolinate in the intracellular. L-aspartate-4-semialdehyde hydro-lyase [adding pyruvate and cyclizing; (2S,4S)-4-hydroxy-2,3,4,5-tetrahydrodipicolinate-forming] (EC 4.3.3.-, 4.3.3.7), encoded by XCR_1981 or XCR_2712.
- H(+) + UDP-N-acetylmuramoyl-L-alanyl-D-glutamyl-6-carboxy-L-lysyl-D-alanyl-D-alanine + ADP + phosphate <=> UDP-N-acetylmuramoyl-L-alanyl-D-gamma-glutamyl-meso-2,6-diaminoheptanedioate(4-) + ATP + D-alanyl-D-alanine in the intracellular. UDP-N-acetylmuramoyl-L-alanyl-D-glutamyl-meso-2,6-diaminoheptanedioate:D-alanyl-D-alanine ligase(ADP-forming) (EC 6.3.2.10, 6.3.2.15), encoded by XCR_0888.
- H(+) + UDP-N-acetylmuramoyl-L-alanyl-D-gamma-glutamyl-meso-2,6-diaminoheptanedioate(4-) + ADP + phosphate <=> ATP + meso-2,6-diaminopimelic acid dizwitterion + UDP-N-acetylmuramoyl-L-alanyl-D-glutamate(4-) in the intracellular. UDP-N-acetylmuramoyl-L-alanyl-D-glutamate:(L)-meso-2,6-diaminoheptanedioate gamma-ligase (ADP-forming) (EC 6.3.2.13), encoded by XCR_0887.
- (2S,6S)-2,6-diaminopimelic acid dizwitterion <=> meso-2,6-diaminopimelic acid dizwitterion in the intracellular. LL-2,6-Diaminoheptanedioate 2-epimerase (EC 5.1.1.7), encoded by XCR_3834.
- H(+) + meso-2,6-diaminopimelic acid dizwitterion <=> CO(2) + L-lysinium(1+) in the intracellular. meso-2,6-diaminoheptanedioate carboxy-lyase (L-lysine-forming) (EC 4.1.1.20), encoded by XCR_3106 or XCR_3392.
- H2O + but-1-ene-1,2,4-tricarboxylate <=> (2R)-homocitrate in the intracellular. 2-Hydroxybutane-1,2,4-tricarboxylate hydro-lyase (EC 4.2.1.114, 4.2.1.36, 4.2.1.79), encoded by XCR_1232 or XCR_2113.

Genes: XCR_2051, XCR_3106, XCR_2883, XCR_3232, XCR_0888, XCR_1981, XCR_2712, XCR_2093, XCR_1651, XCR_3624, XCR_1655, XCR_3834, XCR_3392, XCR_2091, XCR_0887, XCR_1232, XCR_2113